698952.3 (emmamglass/bacterialvaginosis_interactions): Pantothenate and CoA biosynthesis
Organism: Gardnerella vaginalis 0288E
11 reactions and 6 genes.
The model file names no subsystems; reactions are grouped by the subsystem or pathway that their identifiers have in BiGG, VMH, KEGG or MetaCyc, so a group may be only a fragment of its pathway.
Identifiers like gvh:HMPREF9231_0674 are KEGG genes, often of other species, which seem to stand in for this genome's matching genes.

1. Acetolactate Synthase (rxn33164_c), EC 2.2.1.6
   2 Pyruvate + H+ -> ALCTT + CO2  (cytosol)
   Genes: gvh:HMPREF9231_0674

2. CoA:apo-[acyl-carrier-protein] pantetheinephosphotransferase (rxn06023_c), EC 2.7.8.-, 2.7.8.7
   apo-ACP + CoA <-> Adenosine 3-5-bisphosphate + ACP  (cytosol)
   Genes: gvh:HMPREF9231_0309

3. ATP:pantothenate 4'-phosphotransferase (rxn02128_c), EC 2.7.1.33, 2.7.1.34
   Pantetheine + ATP <-> Phosphopantetheine + ADP + H+  (cytosol)
   Genes: gvh:HMPREF9231_0649

4. Pantetheine-Phosphate Adenylyltransferase (rxn32643_c), EC 2.7.7.3
   Phosphopantetheine + ATP -> Dephospho-CoA + PPi  (cytosol)
   Genes: gvh:HMPREF9231_0402

5. Dephospho-Coa Kinase (rxn33067_c), EC 2.7.1.24
   ATP + Dephospho-CoA -> ADP + CoA + H+  (cytosol)
   Genes: gvg:HMPREF0421_20978

6. ATP:pantothenate 4'-phosphotransferase (rxn03047_c), EC 2.7.1.33
   N-Pantothenoylcysteine + ATP <-> (R)-4'-Phosphopantothenoyl-L-cysteine + ADP + H+  (cytosol)
   Genes: gvh:HMPREF9231_0649

7. (R)-pantetheine amidohydrolase (rxn02130_c), EC 3.5.1.92
   H2O + Pantetheine <-> PAN + Cysteamine  (cytosol)

8. ATP:pantothenate 4'-phosphotransferase (rxn12510_c), EC 2.7.1.33
   PAN + ATP <-> 4-phosphopantothenate + ADP + H+  (cytosol)
   Genes: gvh:HMPREF9231_0649

9. Pantothenate amidohydrolase (rxn01792_c), EC 3.5.1.22
   H2O + PAN <-> beta-Alanine + Pantoate  (cytosol)

10. (R)-Pantoate:NADP+ 2-oxidoreductase (rxn37906_c), EC 1.1.1.169
   Pantoate + NADP <-> 2-Dehydropantoate + NADPH + H+  (cytosol)
   Genes: gvh:HMPREF9231_0081

11. Dehydropantoate Hydroxymethyltransferase (rxn17749_c), EC 2.1.2.11
   H2O + 3-Methyl-2-oxobutanoate + 5-10-Methylenetetrahydrofolate <-> Tetrahydrofolate + 2-Dehydropantoate  (cytosol)

Genes: gvh:HMPREF9231_0402, gvg:HMPREF0421_20978, gvh:HMPREF9231_0674, gvh:HMPREF9231_0309, gvh:HMPREF9231_0649, gvh:HMPREF9231_0081